# Propanoate metabolism - Synechocystis sp. PCC 6803 GT-S
KEGG pathway syy00640
Organism: Synechocystis sp. PCC 6803 GT-S (Prokaryotes > Bacteria > Cyanobacteriota > Synechocystis)
Derived from the reference map by orthology, which does not show that the pathway is active here.
Class: Metabolism > Carbohydrate metabolism

[Reactions]
  Oxaloacetate + Propanoyl-CoA <=> 2-Methylcitrate. 2-Methylcitrate + CoA <=> Propanoyl-CoA + Oxaloacetate + H2O (R00931, EC 2.3.3.5). Catalysed by 2-methylcitrate synthase: gltA (SYNGTS_2298).
  (Z)-But-2-ene-1,2,3-tricarboxylate <=> (2S,3R)-3-Hydroxybutane-1,2,3-tricarboxylate. (2S,3R)-3-Hydroxybutane-1,2,3-tricarboxylate <=> (Z)-But-2-ene-1,2,3-tricarboxylate + H2O (R04425, EC 4.2.1.99). Catalysed by aconitate hydratase 2 / 2-methylisocitrate dehydratase: slr0665 (SYNGTS_2985).
  Propanoyl-CoA <=> Propionyladenylate. Propionyladenylate + CoA <=> AMP + Propanoyl-CoA (R00926, EC 6.2.1.1). Catalysed by acetyl-CoA synthetase: acs (SYNGTS_2536).
  Propionyladenylate <=> Propanoate. ATP + Propanoate <=> Diphosphate + Propionyladenylate (R01354, EC 6.2.1.1). Catalysed by acetyl-CoA synthetase: acs.
  Propanoyl phosphate <=> Propanoyl-CoA. Propanoyl-CoA + Orthophosphate <=> Propanoyl phosphate + CoA (R00921, EC 2.3.1.8). Catalysed by phosphate acetyltransferase: pta (SYNGTS_1131).
  Enzyme N6-(dihydrolipoyl)lysine => Enzyme N6-(lipoyl)lysine. Enzyme N6-(dihydrolipoyl)lysine + NAD+ <=> Enzyme N6-(lipoyl)lysine + NADH + H+ (R07618, EC 1.8.1.4). Catalysed by dihydrolipoyl dehydrogenase: phdD (SYNGTS_0179).
  Propanoate <=> Propanoyl phosphate. ATP + Propanoate <=> ADP + Propanoyl phosphate (R01353, EC 2.7.2.1). Catalysed by acetate kinase: ackA (SYNGTS_0613).
  Acetyl-CoA => Malonyl-CoA. ATP + Acetyl-CoA + HCO3- <=> ADP + Orthophosphate + Malonyl-CoA (R00742, EC 6.4.1.2). Catalysed by acetyl-CoA carboxylase, biotin carboxylase subunit: accC (SYNGTS_2335); acetyl-CoA carboxylase carboxyl transferase subunit alpha: accA (SYNGTS_3048); acetyl-CoA carboxylase carboxyl transferase subunit beta: accD (SYNGTS_2128); acetyl-CoA carboxylase biotin carboxyl carrier protein: accB (SYNGTS_2288).
  Succinate <=> Succinyl-CoA. ATP + Succinate + CoA <=> ADP + Orthophosphate + Succinyl-CoA (R00405, EC 6.2.1.5). Catalysed by succinyl-CoA synthetase alpha subunit: sucD (SYNGTS_1805); succinyl-CoA synthetase beta subunit: sucC (SYNGTS_0368).

[Compounds on the reference map, across all species]
Acetyl-CoA; Oxaloacetate; Succinate; Thiamin diphosphate; Malonyl-CoA; Succinyl-CoA; beta-Alanine; Propanoyl-CoA; 2-Oxobutanoate; Glycerone phosphate; Propanoate; (S)-Lactate; 3-Oxopropanoate; (S)-Lactaldehyde; Propanal; Acrylic acid; Methylglyoxal; Propane-1,2-diol; (S)-Methylmalonyl-CoA; Propynoate; Lactoyl-CoA; Propenoyl-CoA; 3-Hydroxypropanoate; (R)-Methylmalonyl-CoA; Methylmalonate; 2-Methylcitrate; beta-Alanyl-CoA; Propanoyl phosphate; (Z)-But-2-ene-1,2,3-tricarboxylate; (2S,3R)-3-Hydroxybutane-1,2,3-tricarboxylate; Hydroxyacetone; 3-Hydroxypropionyl-CoA; Propane-1-ol; Propionyladenylate; 2-Hydroxybutanoic acid; 3-Oxopropionyl-CoA; (S)-Methylmalonate semialdehyde; Enzyme N6-(lipoyl)lysine; Enzyme N6-(dihydrolipoyl)lysine; 2-(alpha-Hydroxypropyl)thiamine diphosphate; Enzyme N6-(S-propyldihydrolipoyl)lysine; 2-Methyl-trans-aconitate

[Related pathways]
  Glycolysis / Gluconeogenesis; Citrate cycle (TCA cycle); Glycine, serine and threonine metabolism; Cysteine and methionine metabolism; Valine, leucine and isoleucine degradation; beta-Alanine metabolism; Pyruvate metabolism; C5-Branched dibasic acid metabolism; Pantothenate and CoA biosynthesis
